n-Phenylalkanoic acid degradation in Streptococcus pyogenes M1 GAS
Subsystem of Streptococcus pyogenes M1 GAS SEED model (ModelSEED/ProjectNotebooks), a genome-scale metabolic model of Streptococcus pyogenes M1 GAS. It holds 8 reactions and 4 genes.

reaction | equation | compartment | EC | gene rule | PMID
rxn00947: Palmitate:CoA ligase (AMP-forming) | ATP + CoA + H+ + Palmitate -> PPi + AMP + Palmitoyl-CoA | cytosol | 6.2.1.3 | peg.377 | -
rxn02804: myristoyl-CoA:acetylCoA C-myristoyltransferase | Acetyl-CoA + Myristoyl-CoA <-> CoA + 3-Oxopalmitoyl-CoA | cytosol | 2.3.1.16 | (peg.102) or (peg.1261) or (peg.376) | -
rxn03248: Hexanoyl-CoA:acetyl-CoA C-acyltransferase | Acetyl-CoA + Hexanoyl-CoA <-> CoA + 3-Oxooctanoyl-CoA | cytosol | 2.3.1.16 | (peg.102) or (peg.1261) or (peg.376) | -
rxn00874: Acetyl-CoA:acetyl-CoA C-acetyltransferase | Acetyl-CoA + Butyryl-CoA <-> CoA + 3-Oxohexanoyl-CoA | cytosol | 2.3.1.9 | (peg.102) or (peg.1261) or (peg.376) | -
rxn03243: Decanoyl-CoA:acetyl-CoA C-acyltransferase | Acetyl-CoA + Decanoyl-CoA <-> CoA + 3-Oxododecanoyl-CoA | cytosol | 2.3.1.16 | (peg.102) or (peg.1261) or (peg.376) | -
rxn06510: Lauroyl-CoA:acetyl-CoA C-acyltransferase | Acetyl-CoA + Lauroyl-CoA <-> CoA + 3-Oxotetradecanoyl-CoA | cytosol | 2.3.1.16 | (peg.102) or (peg.1261) or (peg.376) | -
rxn00178: Acetyl-CoA:acetyl-CoA C-acetyltransferase | 2 Acetyl-CoA <-> CoA + Acetoacetyl-CoA | cytosol | 2.3.1.9 | (peg.102) or (peg.1261) or (peg.376) | -
rxn02680: Octanoyl-CoA:acetyl-CoA C-acyltransferase | Acetyl-CoA + Octanoyl-CoA <-> CoA + 3-Oxodecanoyl-CoA | cytosol | 2.3.1.16 | (peg.102) or (peg.1261) or (peg.376) | -

Genes: peg.377, peg.102, peg.1261, peg.376